Path2Models BMID000000141453: Pyrimidine metabolism
Organism: Mycobacterium leprae (strain Br4923)
51 reactions and 56 genes.
The model assigns no subsystems; reactions are grouped by the KEGG pathway of their KEGG reaction, so a group may be only a fragment of its pathway. Arrows are two-way because the pipeline did not curate directions.

- UDP + ADP ⇌ ATP + UMP(2-) in the intracellular. ATP:UMP phosphotransferase (EC 2.7.4.14, 2.7.4.22, 2.7.4.25, 2.7.4.4), encoded by MLBr_01591 or MLBr_01371 or MetaCyc_GJP6_1400_MONOMER or MetaCyc_GJP6_1623_MONOMER.
- H(+) + orotidine 5'-phosphate(3-) ⇌ CO(2) + UMP(2-) in the intracellular. orotidine-5'-phosphate carboxy-lyase (UMP-forming) (EC 4.1.1.23), encoded by MLBr_00537 or MetaCyc_GJP6_549_MONOMER.
- H(+) + diphosphate(3-) + UMP(2-) ⇌ UTP (3-) + H2O in the intracellular. Uridine triphosphate pyrophosphohydrolase (EC 3.1.3.31, 3.1.4.1, 3.6.1.19, 3.6.1.23, 3.6.1.8, 3.6.1.9), encoded by MLBr_01175.
- diphosphate(3-) + A 3'-phosphopolynucleotide ⇌ UTP (3-) + A 3'-phosphopolynucleotide in the intracellular. UTP:RNA uridylyltransferase (EC 2.7.7.48, 2.7.7.52, 2.7.7.6), encoded by MLBr_00542 or MLBr_01890 or MLBr_01891 or MLBr_01957.
- UDP + A 3'-phosphopolynucleotide ⇌ A 3'-phosphopolynucleotide + phosphate in the intracellular. polyribonucleotide:phosphate uridylyltransferase (EC 2.7.7.8), encoded by MLBr_00854.
- A 3'-phosphopolynucleotide + CTP(3-) ⇌ diphosphate(3-) + A 3'-phosphopolynucleotide in the intracellular. CTP:RNA cytidylyltransferase (DNA-directed) (EC 2.7.7.48, 2.7.7.6), encoded by MLBr_00542 or MLBr_01890 or MLBr_01891 or MLBr_01957.
- CDP + A 3'-phosphopolynucleotide ⇌ A 3'-phosphopolynucleotide + phosphate in the intracellular. polyribonucleotide:phosphate cytidylyltransferase (EC 2.7.7.8), encoded by MLBr_00854.
- orotate + 5-phosphoribosyl diphosphate ⇌ diphosphate(3-) + orotidine 5'-phosphate(3-) in the intracellular. Orotidine-5'-phosphate:diphosphate phospho-alpha-D-ribosyl-transferase (EC 2.4.2.10), encoded by MLBr_02487 or MetaCyc_GJP6_2542_MONOMER.
- diphosphate(3-) + DNA ⇌ dCTP(3-) + DNA in the intracellular. Deoxycytidine triphosphate:DNA deoxynucleotidyltransferase (DNA-directed) (EC 2.7.7.7), encoded by MLBr_00002 or MLBr_00202 or MLBr_00603 or MLBr_01207 or MLBr_01381 or MLBr_02335.
- H(+) + ATP + dCDP ⇌ dCTP(3-) + ADP in the intracellular. ATP:dCDP phosphotransferase (EC 2.7.4.6), encoded by MLBr_01469 or MetaCyc_GJP6_1498_MONOMER.
- H(+) + H2O + dCTP(3-) ⇌ NH4(+) + dUTP(3-) in the intracellular. dCTP aminohydrolase (EC 3.5.4.13, 3.5.4.14), encoded by MLBr_02507 or MetaCyc_GJP6_2562_MONOMER.
- H2O + dUTP(3-) ⇌ H(+) + diphosphate(3-) + dUMP in the intracellular. dUTP nucleotidohydrolase (EC 3.6.1.19, 3.6.1.23), encoded by MLBr_01028 or MLBr_01175 or MetaCyc_GJP6_1045_MONOMER.
- H(+) + (6R)-5,10-methylenetetrahydrofolate + dUMP + NADPH ⇌ dTMP + NADP(+) + (6S)-5,6,7,8-tetrahydrofolate in the intracellular. 5,10-methylenetetrahydrofolate,NADPH:dUMP C-methyltransferase (EC 2.1.1.148), encoded by MLBr_01514 or MetaCyc_GJP6_1546_MONOMER.
- (6R)-5,10-methylenetetrahydrofolate + dUMP ⇌ dTMP + dihydrofolate(2-) in the intracellular. 5,10-Methylenetetrahydrofolate:dUMP C-methyltransferase (EC 2.1.1.45), encoded by MLBr_01519 or MetaCyc_GJP6_1551_MONOMER.
- dTDP + ADP ⇌ dTMP + ATP in the intracellular. ATP:dTMP phosphotransferase (EC 2.7.4.12, 2.7.4.9), encoded by MLBr_00772 or MetaCyc_GJP6_787_MONOMER.
- H(+) + dTMP + ADP ⇌ ATP + thymidine in the intracellular. ATP:thymidine 5'-phosphotransferase (EC 2.7.1.21), no gene assigned.
- thymidine + phosphate ⇌ thymine + 2-deoxy-alpha-D-ribose 1-phosphate(2-) in the intracellular. thymidine:phosphate deoxy-alpha-D-ribosyltransferase (EC 2.4.2.2, 2.4.2.4), no gene assigned.
- 2'-deoxyuridine + phosphate ⇌ uracil + 2-deoxy-alpha-D-ribose 1-phosphate(2-) in the intracellular. deoxyuridine:orthophosphate 2-deoxy-D-ribosyltransferase (EC 2.4.2.1, 2.4.2.2, 2.4.2.23, 2.4.2.4), encoded by MLBr_00707.
- H(+) + H2O + cytosine ⇌ NH4(+) + uracil in the intracellular. Cytosine aminohydrolase (EC 3.5.4.1), no gene assigned.
- H(+) + H2O + CTP(3-) ⇌ UTP (3-) + NH4(+) in the intracellular. CTP aminohydrolase (EC 3.5.4.13), encoded by MLBr_02507.
- 2 H(+) + CTP(3-) + ADP + phosphate ⇌ UTP (3-) + NH4(+) + ATP in the intracellular. UTP:ammonia ligase (ADP-forming) (EC 6.3.4.2), encoded by MLBr_01363.
- H(+) + H2O + cytidine ⇌ NH4(+) + uridine in the intracellular. Cytidine aminohydrolase (EC 3.5.4.5), encoded by MLBr_02174 or MetaCyc_GJP6_2218_MONOMER or MetaCyc_GJP6_2528_MONOMER.
- H(+) + H2O + 2'-deoxycytidine ⇌ NH4(+) + 2'-deoxyuridine in the intracellular. Deoxycytidine aminohydrolase (EC 3.5.4.14, 3.5.4.5), encoded by MLBr_02174.
- H(+) + H2O + dCMP(2-) ⇌ NH4(+) + dUMP in the intracellular. dCMP aminohydrolase (EC 3.5.4.12, 3.5.4.14), encoded by MetaCyc_GJP6_2528_MONOMER.
- dUDP + ADP ⇌ dUMP + ATP in the intracellular. ATP:dUMP phosphotransferase (EC 2.7.4.14, 2.7.4.22, 2.7.4.25, 2.7.4.4, 2.7.4.9, 2.7.4.-), encoded by MLBr_00772.
- H(+) + uridine + GTP ⇌ H(+) + GDP(2-) + UMP(2-) in the intracellular. GTP:uridine 5'-phosphotransferase (EC 2.7.1.48), no gene assigned.
- H(+) + cytidine + GTP ⇌ H(+) + GDP(2-) + CMP in the intracellular. GTP:cytidine 5'-phosphotransferase (EC 2.7.1.-, 2.7.1.48), no gene assigned.
- H(+) + ADP + UMP(2-) ⇌ uridine + ATP in the intracellular. ATP:uridine 5'-phosphotransferase (EC 2.7.1.48), no gene assigned.
- uridine + phosphate ⇌ uracil + alpha-D-ribose 1-phosphate(2-) in the intracellular. Uridine:phosphate alpha-D-ribosyltransferase (EC 2.4.2.2, 2.4.2.3), encoded by MetaCyc_GJP6_2221_MONOMER.
- uracil + 5-phosphoribosyl diphosphate ⇌ diphosphate(3-) + UMP(2-) in the intracellular. UMP:diphosphate phospho-alpha-D-ribosyltransferase (EC 2.4.2.9), no gene assigned.
- diphosphate(3-) + DNA ⇌ dTTP(3-) + DNA in the intracellular. deoxythymidine triphosphate:DNA deoxynucleotidyltransferase (DNA-directed) (EC 2.7.7.7), encoded by MLBr_00002 or MLBr_00202 or MLBr_00603 or MLBr_01207 or MLBr_01381 or MLBr_02335.
- H(+) + dTDP + ATP ⇌ dTTP(3-) + ADP in the intracellular. ATP:dTDP phosphotransferase (EC 2.7.4.6), encoded by MLBr_01469 or MetaCyc_GJP6_1498_MONOMER.
- H2O + pseudouridine 5'-phosphate(2-) ⇌ uracil + D-ribose 5-phosphate in the intracellular. uracil hydro-lyase (adding D-ribose 5-phosphate;pseudouridine-5'-phosphate-forming) (EC 3.2.-.-, 4.2.1.70), encoded by MetaCyc_GJP6_1998_MONOMER.
- H(+) + UDP + ATP ⇌ UTP (3-) + ADP in the intracellular. ATP:UDP phosphotransferase (EC 2.7.4.6), encoded by MLBr_01469 or MetaCyc_GJP6_1498_MONOMER.
- 2 H(+) + CTP(3-) + ADP + L-glutamate + phosphate ⇌ UTP (3-) + H2O + ATP + L-glutamine zwitterion in the intracellular. UTP:L-glutamine amido-ligase (ADP-forming) (EC 6.3.4.2), encoded by MLBr_01363 or MetaCyc_GJP6_1392_MONOMER.
- H2O + 2 ATP + L-glutamine zwitterion + bicarbonate ⇌ 2 H(+) + carbamoyl phosphate(2-) + 2 ADP + L-glutamate + phosphate in the intracellular. hydrogen-carbonate:L-glutamine amido-ligase (ADP-forming, carbamate-phosphorylating) (EC 6.3.5.5), encoded by MLBr_00535 or MLBr_00536 or MetaCyc_GJP6_547_MONOMER or MetaCyc_GJP6_548_MONOMER.
- H(+) + N-carbamoyl-L-aspartate(2-) + phosphate ⇌ carbamoyl phosphate(2-) + L-aspartate(1-) in the intracellular. carbamoyl-phosphate:L-aspartate carbamoyltransferase (EC 2.1.3.2), encoded by MLBr_00532 or MetaCyc_GJP6_544_MONOMER.
- H(+) + thioredoxin disulfide + NADPH ⇌ thioredoxin + NADP(+) in the intracellular. NADPH:oxidized-thioredoxin oxidoreductase (EC 1.6.4.5, 1.8.1.9), encoded by MLBr_02703 or MetaCyc_GJP6_2760_MONOMER.
- thioredoxin + UDP ⇌ thioredoxin disulfide + H2O + dUDP in the intracellular. 2'-Deoxyuridine 5'-diphosphate:oxidized-thioredoxin 2'-oxidoreductase (EC 1.17.4.1), encoded by MLBr_01731 or MLBr_01734.
- H(+) + ATP + dUDP ⇌ dUTP(3-) + ADP in the intracellular. ATP:dUDP phosphotransferase (EC 2.7.4.6), encoded by MLBr_01469 or MetaCyc_GJP6_1498_MONOMER.
- thioredoxin + CDP ⇌ thioredoxin disulfide + H2O + dCDP in the intracellular. 2'-Deoxycytidine diphosphate:oxidized-thioredoxin 2'-oxidoreductase (EC 1.17.4.1), encoded by MLBr_01731 or MLBr_01734 or MetaCyc_GJP6_1767_MONOMER or MetaCyc_GJP6_1770_MONOMER.
- dCDP + ADP ⇌ dCMP(2-) + ATP in the intracellular. ATP:dCMP phosphotransferase (EC 2.7.4.14, 2.7.4.25, 2.7.4.-), encoded by MLBr_01371 or MetaCyc_GJP6_1400_MONOMER.
- H2O + dCDP ⇌ H(+) + dCMP(2-) + phosphate in the intracellular. dCDP nucleotidohydrolase (EC 3.6.1.12, 3.6.1.15, 3.6.1.19, 3.6.1.6, 3.6.1.9), encoded by MLBr_01371.
- orotate + succinate(2-) ⇌ (S)-dihydroorotate + fumarate(2-) in the intracellular. (S)-dihydroorotate:fumarate oxidoreductase (EC 1.3.98.1), encoded by MLBr_01293 or MetaCyc_GJP6_1318_MONOMER.
- H2O + (S)-dihydroorotate ⇌ H(+) + N-carbamoyl-L-aspartate(2-) in the intracellular. (S)-dihydroorotate amidohydrolase (EC 3.5.2.3), encoded by MLBr_00533 or MetaCyc_GJP6_545_MONOMER.
- orotate + a quinol ⇌ a quinone + (S)-dihydroorotate in the intracellular. (S)-dihydroorotate:quinone oxidoreductase (EC 1.3.5.2), encoded by MLBr_01293.
- H(+) + NADH(2-) + orotate ⇌ (S)-dihydroorotate + NAD(+) in the intracellular. (S)-dihydroorotate:NAD+ oxidoreductase (EC 1.3.1.14, 1.3.3.2, 1.3.99.11), encoded by MLBr_01293 or MetaCyc_GJP6_1318_MONOMER.
- H(+) + CDP + ATP ⇌ CTP(3-) + ADP in the intracellular. ATP:CDP phosphotransferase (EC 2.7.4.3, 2.7.4.6), encoded by MLBr_01469 or MetaCyc_GJP6_1498_MONOMER.
- CDP + ADP ⇌ ATP + CMP in the intracellular. ATP:CMP phosphotransferase (EC 2.7.4.14, 2.7.4.25, 2.7.4.3), encoded by MLBr_01371 or MetaCyc_GJP6_1400_MONOMER.
- H(+) + CMP + ADP ⇌ ATP + cytidine in the intracellular. ATP:cytidine 5'-phosphotransferase (EC 2.7.1.-, 2.7.1.48, 2.7.1.76), no gene assigned.
- H(+) + pseudouridine 5'-phosphate(2-) + ADP ⇌ ATP + pseudouridine in the intracellular. ATP:pseudouridine 5'-phosphotransferase (EC 2.7.1.83), no gene assigned.

Genes: MLBr_01731, MLBr_01734, MLBr_01591, MLBr_01371, MetaCyc_GJP6_1400_MONOMER, MetaCyc_GJP6_1623_MONOMER, MLBr_01514, MetaCyc_GJP6_1546_MONOMER, MLBr_00535, MLBr_00536, MetaCyc_GJP6_547_MONOMER, MetaCyc_GJP6_548_MONOMER, MLBr_00532, MetaCyc_GJP6_544_MONOMER, MLBr_00533, MetaCyc_GJP6_545_MONOMER, MLBr_01293, MetaCyc_GJP6_1318_MONOMER, MLBr_02487, MetaCyc_GJP6_2542_MONOMER, MLBr_00854, MLBr_00542, MLBr_01890, MLBr_01891, MLBr_01957, MLBr_01469, MetaCyc_GJP6_1498_MONOMER, MLBr_02507, MLBr_01363, MetaCyc_GJP6_1392_MONOMER, MLBr_02174, MetaCyc_GJP6_2218_MONOMER, MetaCyc_GJP6_2528_MONOMER, MLBr_02703, MetaCyc_GJP6_2760_MONOMER, MetaCyc_GJP6_1767_MONOMER, MetaCyc_GJP6_1770_MONOMER, MetaCyc_GJP6_2562_MONOMER, MLBr_00002, MLBr_00202, MLBr_00603, MLBr_01207, MLBr_01381, MLBr_02335, MLBr_01028, MLBr_01175, MetaCyc_GJP6_1045_MONOMER, MLBr_00772, MLBr_00707, MLBr_01519, MetaCyc_GJP6_1551_MONOMER, MetaCyc_GJP6_787_MONOMER, MLBr_00537, MetaCyc_GJP6_549_MONOMER, MetaCyc_GJP6_2221_MONOMER, MetaCyc_GJP6_1998_MONOMER